Glycerophospholipid metabolism in Klebsiella oxytoca CAV1374 (part 1 of 2)
Subsystem of EMBL GEMs Klebsiella oxytoca CAV1374, a genome-scale metabolic model of Klebsiella oxytoca CAV1374. It holds 223 reactions and 26 genes.
The model file names no subsystems; reactions are grouped by the subsystem or pathway that their identifiers have in BiGG, VMH, KEGG or MetaCyc, so a group may be only a fragment of its pathway.

- Dodecanoyl-ACP (n-C12:0ACP) + H+ + Phosphate -> Acyl carrier protein + Dodecanoly-phosphate (n-C12:0) in the cytosol. Acyl-(acyl carrier protein):phosphate acyltransferase (C12:0), encoded by acpP and WP_077253183.1.
- Dodecanoly-phosphate (n-C12:0) + Glycerol 3-phosphate -> 1-dodecanoyl-sn-glycerol 3-phosphate + H+ + Phosphate in the cytosol. Acyl-phosphate:glycerol-3-phosphate acyltransferase (C12:0), encoded by WP_004854283.1.
- 1-dodecanoyl-sn-glycerol 3-phosphate + Dodecanoyl-ACP (n-C12:0ACP) -> Acyl carrier protein + 1,2-didodecanoyl-sn-glycerol 3-phosphate in the cytosol. 1-tetradecanoyl-sn-glycerol 3-phosphate O-acyltransferase (n-C12:0) (EC 2.3.1.51), encoded by WP_004125254.1.
- CTP + H+ + 1,2-didodecanoyl-sn-glycerol 3-phosphate -> CDP-1,2-didodecanoylglycerol + Diphosphate in the cytosol. CDP-diacylglycerol synthetase (n-C12:0) (EC 2.7.7.41), encoded by WP_014228000.1.
- CDP-1,2-didodecanoylglycerol + H2O -> CMP + 2 H+ + 1,2-didodecanoyl-sn-glycerol 3-phosphate in the cytosol. CDP-Diacylglycerol pyrophostatase (n-C12:0) (EC 3.6.1.26), encoded by WP_047722814.1.
- H2O + 1,2-didodecanoyl-sn-glycerol 3-phosphate -> 1,2-Diacyl-sn-glycerol (didodecanoyl, n-C12:0) + Phosphate in the cytosol. Phosphatidate phosphatase (n-C12:0), encoded by WP_004850159.1.
- 1,2-Diacyl-sn-glycerol (didodecanoyl, n-C12:0) + ATP -> ADP + H+ + 1,2-didodecanoyl-sn-glycerol 3-phosphate in the cytosol. Diacylglycerol kinase (n-C12:0), encoded by WP_014227539.1.
- CDP-1,2-didodecanoylglycerol + Glycerol 3-phosphate -> CMP + H+ + Phosphatidylglycerophosphate (didodecanoyl, n-C12:0) in the cytosol. Phosphatidylglycerol synthase (n-C12:0) (EC 2.7.8.5), encoded by WP_004122100.1.
- H2O + Phosphatidylglycerophosphate (didodecanoyl, n-C12:0) -> Phosphatidylglycerol (didodecanoyl, n-C12:0) + Phosphate in the cytosol. Phosphatidylglycerol phosphate phosphatase (n-C14:0) (EC 3.1.3.27), encoded by WP_004850159.1 or WP_071846140.1.
- CDP-1,2-didodecanoylglycerol + L-Serine -> CMP + H+ + Phosphatidylserine (didodecanoyl, n-C12:0) in the cytosol. Phosphatidylserine syntase (n-C12:0) (EC 2.7.8.8), encoded by WP_014230410.1.
- H+ + Phosphatidylserine (didodecanoyl, n-C12:0) -> CO2 + Phosphatidylethanolamine (didodecanoyl, n-C12:0) in the cytosol. Phosphatidylserine decarboxylase (n-C12:0) (EC 4.1.1.65), encoded by WP_032747612.1.
- Dodecanoly-phosphate (n-C12:0) + H2O -> Dodecanoate (n-C12:0) + 2 H+ + Phosphate in the cytosol. Acylphosphatase (C12:0), encoded by WP_004849561.1.
- 2-Acyl-sn-glycero-3-phosphoethanolamine (n-C12:0) + ATP + Dodecanoate (n-C12:0) -> AMP + Phosphatidylethanolamine (didodecanoyl, n-C12:0) + Diphosphate in the cytosol. 2-acyl-glycerophospho-ethanolamine acyltransferase (n-C12:0), encoded by WP_025107411.1.
- 2-Acyl-sn-glycero-3-phosphoglycerol (n-C12:0) + ATP + Dodecanoate (n-C12:0) -> AMP + Phosphatidylglycerol (didodecanoyl, n-C12:0) + Diphosphate in the cytosol. 2-acyl-glycerophospho-glycerol acyltransferase (n-C12:0), encoded by WP_025107411.1.
- H+ + Myristoyl-ACP (n-C14:0ACP) + Phosphate -> Acyl carrier protein + Tetradecanoyl-phosphate (n-C14:0) in the cytosol. Acyl-(acyl carrier protein):phosphate acyltransferase (C14:0), encoded by acpP and WP_077253183.1.
- Glycerol 3-phosphate + Tetradecanoyl-phosphate (n-C14:0) -> 1-tetradecanoyl-sn-glycerol 3-phosphate + H+ + Phosphate in the cytosol. Acyl-phosphate:glycerol-3-phosphate acyltransferase (C14:0), encoded by WP_004854283.1.
- 1-tetradecanoyl-sn-glycerol 3-phosphate + Myristoyl-ACP (n-C14:0ACP) -> Acyl carrier protein + 1,2-ditetradecanoyl-sn-glycerol 3-phosphate in the cytosol. 1-tetradecanoyl-sn-glycerol 3-phosphate O-acyltransferase (n-C14:0) (EC 2.3.1.51), encoded by WP_004125254.1.
- CTP + H+ + 1,2-ditetradecanoyl-sn-glycerol 3-phosphate -> CDP-1,2-ditetradecanoylglycerol + Diphosphate in the cytosol. CDP-diacylglycerol synthetase (n-C14:0) (EC 2.7.7.41), encoded by WP_014228000.1.
- CDP-1,2-ditetradecanoylglycerol + H2O -> CMP + 2 H+ + 1,2-ditetradecanoyl-sn-glycerol 3-phosphate in the cytosol. CDP-Diacylglycerol pyrophostatase (n-C14:0) (EC 3.6.1.26), encoded by WP_047722814.1.
- H2O + 1,2-ditetradecanoyl-sn-glycerol 3-phosphate -> 1,2-Diacyl-sn-glycerol (ditetradecanoyl, n-C14:0) + Phosphate in the cytosol. Phosphatidate phosphatase (n-C14:0), encoded by WP_004850159.1.
- 1,2-Diacyl-sn-glycerol (ditetradecanoyl, n-C14:0) + ATP -> ADP + H+ + 1,2-ditetradecanoyl-sn-glycerol 3-phosphate in the cytosol. Diacylglycerol kinase (n-C14:0), encoded by WP_014227539.1.
- CDP-1,2-ditetradecanoylglycerol + Glycerol 3-phosphate -> CMP + H+ + Phosphatidylglycerophosphate (ditetradecanoyl, n-C14:0) in the cytosol. Phosphatidylglycerol synthase (n-C14:0), encoded by WP_004122100.1.
- H2O + Phosphatidylglycerophosphate (ditetradecanoyl, n-C14:0) -> Phosphatidylglycerol (ditetradecanoyl, n-C14:0) + Phosphate in the cytosol. Phosphatidylglycerol phosphate phosphatase (n-C14:0), encoded by WP_004850159.1 or WP_071846140.1.
- CDP-1,2-ditetradecanoylglycerol + L-Serine -> CMP + H+ + Phosphatidylserine (ditetradecanoyl, n-C14:0) in the cytosol. Phosphatidylserine syntase (n-C14:0), encoded by WP_014230410.1.
- H+ + Phosphatidylserine (ditetradecanoyl, n-C14:0) -> CO2 + Phosphatidylethanolamine (ditetradecanoyl, n-C14:0) in the cytosol. Phosphatidylserine decarboxylase (n-C14:0), encoded by WP_032747612.1.
- H2O + Tetradecanoyl-phosphate (n-C14:0) -> 2 H+ + Phosphate + Tetradecanoate (n-C14:0) in the cytosol. Acylphosphatase (C14:0), encoded by WP_004849561.1.
- 2-Acyl-sn-glycero-3-phosphoethanolamine (n-C14:0) + ATP + Tetradecanoate (n-C14:0) -> AMP + Phosphatidylethanolamine (ditetradecanoyl, n-C14:0) + Diphosphate in the cytosol. 2-acyl-glycerophospho-ethanolamine acyltransferase (n-C14:0), encoded by WP_025107411.1.
- 2-Acyl-sn-glycero-3-phosphoglycerol (n-C14:0) + ATP + Tetradecanoate (n-C14:0) -> AMP + Phosphatidylglycerol (ditetradecanoyl, n-C14:0) + Diphosphate in the cytosol. 2-acyl-glycerophospho-glycerol acyltransferase (n-C14:0), encoded by WP_025107411.1.
- H+ + Phosphate + Cis-tetradec-7-enoyl-[acyl-carrier protein] (n-C14:1) -> Acyl carrier protein + Tetradecanoyl-phosphate (n-C14:1) in the cytosol. Acyl-(acyl carrier protein):phosphate acyltransferase (C14:1), encoded by acpP and WP_077253183.1.
- Glycerol 3-phosphate + Tetradecanoyl-phosphate (n-C14:1) -> 1-tetradec-7-enoyl-sn-glycerol 3-phosphate + H+ + Phosphate in the cytosol. Acyl-phosphate:glycerol-3-phosphate acyltransferase (C14:1), encoded by WP_004854283.1.
- 1-tetradec-7-enoyl-sn-glycerol 3-phosphate + Cis-tetradec-7-enoyl-[acyl-carrier protein] (n-C14:1) -> Acyl carrier protein + 1,2-ditetradec-7-enoyl-sn-glycerol 3-phosphate in the cytosol. 1-tetradec-7-enoyl-sn-glycerol 3-phosphate O-acyltransferase (n-C14:1) (EC 2.3.1.51), encoded by WP_004125254.1.
- CTP + H+ + 1,2-ditetradec-7-enoyl-sn-glycerol 3-phosphate -> CDP-1,2-ditetradec-7-enoylglycerol + Diphosphate in the cytosol. CDP-diacylglycerol synthetase (n-C14:1) (EC 2.7.7.41), encoded by WP_014228000.1.
- CDP-1,2-ditetradec-7-enoylglycerol + H2O -> CMP + 2 H+ + 1,2-ditetradec-7-enoyl-sn-glycerol 3-phosphate in the cytosol. CDP-Diacylglycerol pyrophostatase (n-C14:1) (EC 3.6.1.26), encoded by WP_047722814.1.
- H2O + 1,2-ditetradec-7-enoyl-sn-glycerol 3-phosphate -> 1,2-Diacyl-sn-glycerol (ditetradec-7-enoyl, n-C14:1) + Phosphate in the cytosol. Phosphatidate phosphatase (n-C14:1), encoded by WP_004850159.1.
- 1,2-Diacyl-sn-glycerol (ditetradec-7-enoyl, n-C14:1) + ATP -> ADP + H+ + 1,2-ditetradec-7-enoyl-sn-glycerol 3-phosphate in the cytosol. Diacylglycerol kinase (n-C14:1), encoded by WP_014227539.1.
- CDP-1,2-ditetradec-7-enoylglycerol + Glycerol 3-phosphate -> CMP + H+ + Phosphatidylglycerophosphate (ditetradec-7-enoyl, n-C14:1) in the cytosol. Phosphatidylglycerol synthase (n-C14:1), encoded by WP_004122100.1.
- H2O + Phosphatidylglycerophosphate (ditetradec-7-enoyl, n-C14:1) -> Phosphatidylglycerol (ditetradec-7-enoyl, n-C14:1) + Phosphate in the cytosol. Phosphatidylglycerol phosphate phosphatase (n-C14:1), encoded by WP_004850159.1 or WP_071846140.1.
- CDP-1,2-ditetradec-7-enoylglycerol + L-Serine -> CMP + H+ + Phosphatidylserine (ditetradec-7-enoyl, n-C14:1) in the cytosol. Phosphatidylserine syntase (n-C14:1), encoded by WP_014230410.1.
- H+ + Phosphatidylserine (ditetradec-7-enoyl, n-C14:1) -> CO2 + Phosphatidylethanolamine (ditetradec-7-enoyl, n-C14:1) in the cytosol. Phosphatidylserine decarboxylase (n-C14:1), encoded by WP_032747612.1.
- H2O + Tetradecanoyl-phosphate (n-C14:1) -> 2 H+ + Phosphate + Tetradecenoate (n-C14:1) in the cytosol. Acylphosphatase (C14:1), encoded by WP_004849561.1.
- 2-Acyl-sn-glycero-3-phosphoethanolamine (n-C14:1) + ATP + Tetradecenoate (n-C14:1) -> AMP + Phosphatidylethanolamine (ditetradec-7-enoyl, n-C14:1) + Diphosphate in the cytosol. 2-acyl-glycerophospho-ethanolamine acyltransferase (n-C14:1), encoded by WP_025107411.1.
- 2-Acyl-sn-glycero-3-phosphoglycerol (n-C14:1) + ATP + Tetradecenoate (n-C14:1) -> AMP + Phosphatidylglycerol (ditetradec-7-enoyl, n-C14:1) + Diphosphate in the cytosol. 2-acyl-glycerophospho-glycerol acyltransferase (n-C14:1), encoded by WP_025107411.1.
- H+ + Palmitoyl-ACP (n-C16:0ACP) + Phosphate -> Acyl carrier protein + Hexadecanoyl-phosphate (n-C16:0) in the cytosol. Acyl-(acyl carrier protein):phosphate acyltransferase (C16:0), encoded by acpP and WP_077253183.1.
- Glycerol 3-phosphate + Hexadecanoyl-phosphate (n-C16:0) -> 1-hexadecanoyl-sn-glycerol 3-phosphate + H+ + Phosphate in the cytosol. Acyl-phosphate:glycerol-3-phosphate acyltransferase (C16:0), encoded by WP_004854283.1.
- 1-hexadecanoyl-sn-glycerol 3-phosphate + Palmitoyl-ACP (n-C16:0ACP) -> Acyl carrier protein + 1,2-dihexadecanoyl-sn-glycerol 3-phosphate in the cytosol. 1-hexadecanoyl-sn-glycerol 3-phosphate O-acyltransferase (n-C16:0) (EC 2.3.1.51), encoded by WP_004125254.1 or WP_025107220.1.
- CTP + H+ + 1,2-dihexadecanoyl-sn-glycerol 3-phosphate -> CDP-1,2-dihexadecanoylglycerol + Diphosphate in the cytosol. CDP-diacylglycerol synthetase (n-C16:0) (EC 2.7.7.41), encoded by WP_014228000.1.
- CDP-1,2-dihexadecanoylglycerol + H2O -> CMP + 2 H+ + 1,2-dihexadecanoyl-sn-glycerol 3-phosphate in the cytosol. CDP-Diacylglycerol pyrophostatase (n-C16:0) (EC 3.6.1.26), encoded by WP_047722814.1.
- H2O + 1,2-dihexadecanoyl-sn-glycerol 3-phosphate -> 1,2-Diacyl-sn-glycerol (dihexadecanoyl, n-C16:0) + Phosphate in the cytosol. Phosphatidate phosphatase (n-C16:0) (EC 3.1.3.4), encoded by WP_004850159.1.
- 1,2-Diacyl-sn-glycerol (dihexadecanoyl, n-C16:0) + ATP -> ADP + H+ + 1,2-dihexadecanoyl-sn-glycerol 3-phosphate in the cytosol. Diacylglycerol kinase (n-C16:0) (EC 2.7.1.107), encoded by WP_014227539.1.
- CDP-1,2-dihexadecanoylglycerol + Glycerol 3-phosphate -> CMP + H+ + Phosphatidylglycerophosphate (dihexadecanoyl, n-C16:0) in the cytosol. Phosphatidylglycerol synthase (n-C16:0) (EC 2.7.8.5), encoded by WP_004122100.1.
- H2O + Phosphatidylglycerophosphate (dihexadecanoyl, n-C16:0) -> Phosphatidylglycerol (dihexadecanoyl, n-C16:0) + Phosphate in the cytosol. Phosphatidylglycerol phosphate phosphatase (n-C16:0) (EC 3.1.3.27), encoded by WP_004850159.1 or WP_071846140.1.
- CDP-1,2-dihexadecanoylglycerol + L-Serine -> CMP + H+ + Phosphatidylserine (dihexadecanoyl, n-C16:0) in the cytosol. Phosphatidylserine syntase (n-C16:0) (EC 2.7.8.8), encoded by WP_014230410.1.
- H+ + Phosphatidylserine (dihexadecanoyl, n-C16:0) -> CO2 + Phosphatidylethanolamine (dihexadecanoyl, n-C16:0) in the cytosol. Phosphatidylserine decarboxylase (n-C16:0) (EC 4.1.1.65), encoded by WP_032747612.1.
- H2O + Hexadecanoyl-phosphate (n-C16:0) -> 2 H+ + Hexadecanoate (n-C16:0) + Phosphate in the cytosol. Acylphosphatase (C16:0), encoded by WP_004849561.1.
- 2-Acyl-sn-glycero-3-phosphoethanolamine (n-C16:0) + ATP + Hexadecanoate (n-C16:0) -> AMP + Phosphatidylethanolamine (dihexadecanoyl, n-C16:0) + Diphosphate in the cytosol. 2-acyl-glycerophospho-ethanolamine acyltransferase (n-C16:0) (EC 2.3.1.40), encoded by WP_025107411.1.
- 2-Acyl-sn-glycero-3-phosphoglycerol (n-C16:0) + ATP + Hexadecanoate (n-C16:0) -> AMP + Phosphatidylglycerol (dihexadecanoyl, n-C16:0) + Diphosphate in the cytosol. 2-acyl-glycerophospho-glycerol acyltransferase (n-C16:0), encoded by WP_025107411.1.
- H+ + Cis-hexadec-9-enoyl-[acyl-carrier protein] (n-C16:1) + Phosphate -> Acyl carrier protein + Hexadecanoyl-phosphate (n-C16:1) in the cytosol. Acyl-(acyl carrier protein):phosphate acyltransferase (C16:1), encoded by acpP and WP_077253183.1.
- Glycerol 3-phosphate + Hexadecanoyl-phosphate (n-C16:1) -> 1-hexadec-9-enoyl-sn-glycerol 3-phosphate + H+ + Phosphate in the cytosol. Acyl-phosphate:glycerol-3-phosphate acyltransferase (C16:1), encoded by WP_004854283.1.
- 1-hexadec-9-enoyl-sn-glycerol 3-phosphate + Cis-hexadec-9-enoyl-[acyl-carrier protein] (n-C16:1) -> Acyl carrier protein + 1,2-dihexadec-9-enoyl-sn-glycerol 3-phosphate in the cytosol. 1-hexadec-7-enoyl-sn-glycerol 3-phosphate O-acyltransferase (n-C16:1) (EC 2.3.1.51), encoded by WP_004125254.1.
- CTP + H+ + 1,2-dihexadec-9-enoyl-sn-glycerol 3-phosphate -> CDP-1,2-dihexadec-9-enoylglycerol + Diphosphate in the cytosol. CDP-diacylglycerol synthetase (n-C16:1) (EC 2.7.7.41), encoded by WP_014228000.1.
- CDP-1,2-dihexadec-9-enoylglycerol + H2O -> CMP + 2 H+ + 1,2-dihexadec-9-enoyl-sn-glycerol 3-phosphate in the cytosol. CDP-Diacylglycerol pyrophostatase (n-C16:1) (EC 3.6.1.26), encoded by WP_047722814.1.
- H2O + 1,2-dihexadec-9-enoyl-sn-glycerol 3-phosphate -> 1,2-Diacyl-sn-glycerol (dihexadec-9-enoyl, n-C16:1) + Phosphate in the cytosol. Phosphatidate phosphatase (n-C16:1), encoded by WP_004850159.1.
- 1,2-Diacyl-sn-glycerol (dihexadec-9-enoyl, n-C16:1) + ATP -> ADP + H+ + 1,2-dihexadec-9-enoyl-sn-glycerol 3-phosphate in the cytosol. Diacylglycerol kinase (n-C16:1), encoded by WP_014227539.1.
- CDP-1,2-dihexadec-9-enoylglycerol + Glycerol 3-phosphate -> CMP + H+ + Phosphatidylglycerophosphate (dihexadec-9-enoyl, n-C16:1) in the cytosol. Phosphatidylglycerol synthase (n-C16:1) (EC 2.7.8.5), encoded by WP_004122100.1.
- H2O + Phosphatidylglycerophosphate (dihexadec-9-enoyl, n-C16:1) -> Phosphatidylglycerol (dihexadec-9-enoyl, n-C16:1) + Phosphate in the cytosol. Phosphatidylglycerol phosphate phosphatase (n-C16:1) (EC 3.1.3.27), encoded by WP_004850159.1 or WP_071846140.1.
- CDP-1,2-dihexadec-9-enoylglycerol + L-Serine -> CMP + H+ + Phosphatidylserine (dihexadec-9-enoyl, n-C16:1) in the cytosol. Phosphatidylserine syntase (n-C16:1) (EC 2.7.8.8), encoded by WP_014230410.1.
- H+ + Phosphatidylserine (dihexadec-9-enoyl, n-C16:1) -> CO2 + Phosphatidylethanolamine (dihexadec-9enoyl, n-C16:1) in the cytosol. Phosphatidylserine decarboxylase (n-C16:1) (EC 4.1.1.65), encoded by WP_032747612.1.
- H2O + Hexadecanoyl-phosphate (n-C16:1) -> 2 H+ + Hexadecenoate (n-C16:1) + Phosphate in the cytosol. Acylphosphatase (C16:1), encoded by WP_004849561.1.
- 2-Acyl-sn-glycero-3-phosphoethanolamine (n-C16:1) + ATP + Hexadecenoate (n-C16:1) -> AMP + Phosphatidylethanolamine (dihexadec-9enoyl, n-C16:1) + Diphosphate in the cytosol. 2-acyl-glycerophospho-ethanolamine acyltransferase (n-C16:1), encoded by WP_025107411.1.
- 2-Acyl-sn-glycero-3-phosphoglycerol (n-C16:1) + ATP + Hexadecenoate (n-C16:1) -> AMP + Phosphatidylglycerol (dihexadec-9-enoyl, n-C16:1) + Diphosphate in the cytosol. 2-acyl-glycerophospho-glycerol acyltransferase (n-C16:1), encoded by WP_025107411.1.
- H+ + Octadecanoyl-ACP (n-C18:0ACP) + Phosphate -> Acyl carrier protein + Octadecanoyl-phosphate (n-C18:0) in the cytosol. Acyl-(acyl carrier protein):phosphate acyltransferase (C18:0), encoded by acpP and WP_077253183.1.
- Glycerol 3-phosphate + Octadecanoyl-phosphate (n-C18:0) -> 1-octadecanoyl-sn-glycerol 3-phosphate + H+ + Phosphate in the cytosol. Acyl-phosphate:glycerol-3-phosphate acyltransferase (C18:0), encoded by WP_004854283.1.
- 1-octadecanoyl-sn-glycerol 3-phosphate + Octadecanoyl-ACP (n-C18:0ACP) -> Acyl carrier protein + 1,2-dioctadecanoyl-sn-glycerol 3-phosphate in the cytosol. 1-octadecanoyl-sn-glycerol 3-phosphate O-acyltransferase (n-C18:0) (EC 2.3.1.51), encoded by WP_004125254.1.
- CTP + H+ + 1,2-dioctadecanoyl-sn-glycerol 3-phosphate -> CDP-1,2-dioctadecanoylglycerol + Diphosphate in the cytosol. CDP-diacylglycerol synthetase (n-C18:0) (EC 2.7.7.41), encoded by WP_014228000.1.
- CDP-1,2-dioctadecanoylglycerol + H2O -> CMP + 2 H+ + 1,2-dioctadecanoyl-sn-glycerol 3-phosphate in the cytosol. CDP-Diacylglycerol pyrophostatase (n-C18:0) (EC 3.6.1.26), encoded by WP_047722814.1.
- H2O + 1,2-dioctadecanoyl-sn-glycerol 3-phosphate -> 1,2-Diacyl-sn-glycerol (dioctadecanoyl, n-C18:0) + Phosphate in the cytosol. Phosphatidate phosphatase (n-C18:0), encoded by WP_004850159.1.
- 1,2-Diacyl-sn-glycerol (dioctadecanoyl, n-C18:0) + ATP -> ADP + H+ + 1,2-dioctadecanoyl-sn-glycerol 3-phosphate in the cytosol. Diacylglycerol kinase (n-C18:0), encoded by WP_014227539.1.
- CDP-1,2-dioctadecanoylglycerol + Glycerol 3-phosphate -> CMP + H+ + Phosphatidylglycerophosphate (dioctadecanoyl, n-C18:0) in the cytosol. Phosphatidylglycerol synthase (n-C18:0) (EC 2.7.8.5), encoded by WP_004122100.1.
- H2O + Phosphatidylglycerophosphate (dioctadecanoyl, n-C18:0) -> Phosphatidylglycerol (dioctadecanoyl, n-C18:0) + Phosphate in the cytosol. Phosphatidylglycerol phosphate phosphatase (n-C18:0) (EC 3.1.3.27), encoded by WP_004850159.1 or WP_071846140.1.
- CDP-1,2-dioctadecanoylglycerol + L-Serine -> CMP + H+ + Phosphatidylserine (dioctadecanoyl, n-C18:0) in the cytosol. Phosphatidylserine syntase (n-C18:0) (EC 2.7.8.8), encoded by WP_014230410.1.
- H+ + Phosphatidylserine (dioctadecanoyl, n-C18:0) -> CO2 + Phosphatidylethanolamine (dioctadecanoyl, n-C18:0) in the cytosol. Phosphatidylserine decarboxylase (n-C18:0) (EC 4.1.1.65), encoded by WP_032747612.1.
- H2O + Octadecanoyl-phosphate (n-C18:0) -> 2 H+ + Octadecanoate (n-C18:0) + Phosphate in the cytosol. Acylphosphatase (C18:0), encoded by WP_004849561.1.
- 2-Acyl-sn-glycero-3-phosphoethanolamine (n-C18:0) + ATP + Octadecanoate (n-C18:0) -> AMP + Phosphatidylethanolamine (dioctadecanoyl, n-C18:0) + Diphosphate in the cytosol. 2-acyl-glycerophospho-ethanolamine acyltransferase (n-C18:0) (EC 2.3.1.40), encoded by WP_025107411.1.
- 2-Acyl-sn-glycero-3-phosphoglycerol (n-C18:0) + ATP + Octadecanoate (n-C18:0) -> AMP + Phosphatidylglycerol (dioctadecanoyl, n-C18:0) + Diphosphate in the cytosol. 2-acyl-glycerophospho-glycerol acyltransferase (n-C18:0), encoded by WP_025107411.1.
- H+ + Cis-octadec-11-enoyl-[acyl-carrier protein] (n-C18:1) + Phosphate -> Acyl carrier protein + Octadecanoyl-phosphate (n-C18:1) in the cytosol. Acyl-(acyl carrier protein):phosphate acyltransferase (C18:1), encoded by acpP and WP_077253183.1.
- Glycerol 3-phosphate + Octadecanoyl-phosphate (n-C18:1) -> 1-octadec-11-enoyl-sn-glycerol 3-phosphate + H+ + Phosphate in the cytosol. Acyl-phosphate:glycerol-3-phosphate acyltransferase (C18:1), encoded by WP_004854283.1.
- 1-octadec-11-enoyl-sn-glycerol 3-phosphate + Cis-octadec-11-enoyl-[acyl-carrier protein] (n-C18:1) -> Acyl carrier protein + 1,2-dioctadec-11-enoyl-sn-glycerol 3-phosphate in the cytosol. 1-octadec-7-enoyl-sn-glycerol 3-phosphate O-acyltransferase (n-C18:1) (EC 2.3.1.51), encoded by WP_004125254.1.
- CTP + H+ + 1,2-dioctadec-11-enoyl-sn-glycerol 3-phosphate -> CDP-1,2-dioctadec-11-enoylglycerol + Diphosphate in the cytosol. CDP-diacylglycerol synthetase (n-C18:1) (EC 2.7.7.41), encoded by WP_014228000.1.
- CDP-1,2-dioctadec-11-enoylglycerol + H2O -> CMP + 2 H+ + 1,2-dioctadec-11-enoyl-sn-glycerol 3-phosphate in the cytosol. CDP-Diacylglycerol pyrophostatase (n-C18:1) (EC 3.6.1.26), encoded by WP_047722814.1.
- H2O + 1,2-dioctadec-11-enoyl-sn-glycerol 3-phosphate -> 1,2-Diacyl-sn-glycerol (dioctadec-11-enoyl, n-C18:1) + Phosphate in the cytosol. Phosphatidate phosphatase (n-C18:1), encoded by WP_004850159.1.
- 1,2-Diacyl-sn-glycerol (dioctadec-11-enoyl, n-C18:1) + ATP -> ADP + H+ + 1,2-dioctadec-11-enoyl-sn-glycerol 3-phosphate in the cytosol. Diacylglycerol kinase (n-C18:1), encoded by WP_014227539.1.
- CDP-1,2-dioctadec-11-enoylglycerol + Glycerol 3-phosphate -> CMP + H+ + Phosphatidylglycerophosphate (dioctadec-11-enoyl, n-C18:1) in the cytosol. Phosphatidylglycerol synthase (n-C18:1) (EC 2.7.8.5), encoded by WP_004122100.1.
- H2O + Phosphatidylglycerophosphate (dioctadec-11-enoyl, n-C18:1) -> Phosphatidylglycerol (dioctadec-11-enoyl, n-C18:1) + Phosphate in the cytosol. Phosphatidylglycerol phosphate phosphatase (n-C18:1) (EC 3.1.3.27), encoded by WP_004850159.1 or WP_071846140.1.
- CDP-1,2-dioctadec-11-enoylglycerol + L-Serine -> CMP + H+ + Phosphatidylserine (dioctadec-11-enoyl, n-C18:1) in the cytosol. Phosphatidylserine syntase (n-C18:1) (EC 2.7.8.8), encoded by WP_014230410.1.
- H+ + Phosphatidylserine (dioctadec-11-enoyl, n-C18:1) -> CO2 + Phosphatidylethanolamine (dioctadec-11-enoyl, n-C18:1) in the cytosol. Phosphatidylserine decarboxylase (n-C18:1) (EC 4.1.1.65), encoded by WP_032747612.1.
- H2O + Octadecanoyl-phosphate (n-C18:1) -> 2 H+ + Octadecenoate (n-C18:1) + Phosphate in the cytosol. Acylphosphatase (C18:1), encoded by WP_004849561.1.
- 2-Acyl-sn-glycero-3-phosphoethanolamine (n-C18:1) + ATP + Octadecenoate (n-C18:1) -> AMP + Phosphatidylethanolamine (dioctadec-11-enoyl, n-C18:1) + Diphosphate in the cytosol. 2-acyl-glycerophospho-ethanolamine acyltransferase (n-C18:1), encoded by WP_025107411.1.
- 2-Acyl-sn-glycero-3-phosphoglycerol (n-C18:1) + ATP + Octadecenoate (n-C18:1) -> AMP + Phosphatidylglycerol (dioctadec-11-enoyl, n-C18:1) + Diphosphate in the cytosol. 2-acyl-glycerophospho-glycerol acyltransferase (n-C18:1), encoded by WP_025107411.1.
- Acetol + H+ + NADH -> (R)-Propane-1,2-diol + NAD+ in the cytosol. Aldose reductase (acetol), encoded by WP_014227433.1.
- Sn-Glycero-3-phosphocholine + H2O -> Choline + Glycerol 3-phosphate + H+ in the cytosol. Glycerophosphodiester phosphodiesterase (Glycerophosphocholine) (EC 3.1.4.46), encoded by WP_047722852.1 or WP_047724381.1.
- Dodecanoyl-ACP (n-C12:0ACP) + Glycerol 3-phosphate -> 1-dodecanoyl-sn-glycerol 3-phosphate + Acyl carrier protein in the cytosol. Glycerol-3-phosphate acyltransferase (C12:0) (EC 2.3.1.15), encoded by WP_004097770.1 or (acpP and WP_004097770.1).
- Glycerol 3-phosphate + Myristoyl-ACP (n-C14:0ACP) -> 1-tetradecanoyl-sn-glycerol 3-phosphate + Acyl carrier protein in the cytosol. Glycerol-3-phosphate acyltransferase (C14:0) (EC 2.3.1.15), encoded by WP_004097770.1 or (acpP and WP_004097770.1).
- Glycerol 3-phosphate + Cis-tetradec-7-enoyl-[acyl-carrier protein] (n-C14:1) -> 1-tetradec-7-enoyl-sn-glycerol 3-phosphate + Acyl carrier protein in the cytosol. Glycerol-3-phosphate acyltransferase (C14:1) (EC 2.3.1.15), encoded by WP_004097770.1 or (acpP and WP_004097770.1).
- Glycerol 3-phosphate + Palmitoyl-ACP (n-C16:0ACP) -> 1-hexadecanoyl-sn-glycerol 3-phosphate + Acyl carrier protein in the cytosol. Glycerol-3-phosphate acyltransferase (C16:0) (EC 2.3.1.15), encoded by WP_004097770.1 or (acpP and WP_004097770.1).
- Glycerol 3-phosphate + Cis-hexadec-9-enoyl-[acyl-carrier protein] (n-C16:1) -> 1-hexadec-9-enoyl-sn-glycerol 3-phosphate + Acyl carrier protein in the cytosol. Glycerol-3-phosphate acyltransferase (C16:1) (EC 2.3.1.15), encoded by WP_004097770.1 or (acpP and WP_004097770.1).
- Glycerol 3-phosphate + Octadecanoyl-ACP (n-C18:0ACP) -> 1-octadecanoyl-sn-glycerol 3-phosphate + Acyl carrier protein in the cytosol. Glycerol-3-phosphate acyltransferase (C18:0) (EC 2.3.1.15), encoded by WP_004097770.1 or (acpP and WP_004097770.1).
- Glycerol 3-phosphate + Cis-octadec-11-enoyl-[acyl-carrier protein] (n-C18:1) -> 1-octadec-11-enoyl-sn-glycerol 3-phosphate + Acyl carrier protein in the cytosol. Glycerol-3-phosphate acyltransferase (C18:1) (EC 2.3.1.15), encoded by WP_004097770.1 or (acpP and WP_004097770.1).
- Sn-Glycero-3-phosphocholine + H2O -> Choline + Glycerol 3-phosphate + H+ in the periplasm. Glycerophosphodiester phosphodiesterase (Glycerophosphocholine) (EC 3.1.4.46), encoded by WP_047723186.1.
- Glycerophosphoserine + H2O -> Glycerol 3-phosphate + H+ + L-Serine in the cytosol. Glycerophosphodiester phosphodiesterase (Glycerophosphoserine) (EC 3.1.4.46), encoded by WP_047722852.1 or WP_047724381.1.
- Glycerophosphoserine + H2O -> Glycerol 3-phosphate + H+ + L-Serine in the periplasm. Glycerophosphodiester phosphodiesterase (Glycerophosphoserine) (EC 3.1.4.46), encoded by WP_047723186.1.
- Sn-Glycero-3-phospho-1-inositol + H2O -> Glycerol 3-phosphate + H+ + Myo-Inositol in the cytosol. Glycerophosphodiester phosphodiesterase (Glycerophosphoinositol) (EC 3.1.4.44), encoded by WP_047722852.1 or WP_047724381.1.
- Sn-Glycero-3-phospho-1-inositol + H2O -> Glycerol 3-phosphate + H+ + Myo-Inositol in the periplasm. Glycerophosphodiester phosphodiesterase (Glycerophosphoinositol) (EC 3.1.4.44), encoded by WP_047723186.1.
- 2-dodecanoyl-sn-glycerol 3-phosphate + H2O -> Dodecanoate (n-C12:0) + Glycerol 3-phosphate + 2 H+ in the cytosol. Lysophospholipase L2 (2-acylglycerophosphotidate, n-C12:0) (EC 3.1.1.5), encoded by WP_004097574.1.
- 2-tetradecanoyl-sn-glycerol 3-phosphate + H2O -> Glycerol 3-phosphate + 2 H+ + Tetradecanoate (n-C14:0) in the cytosol. Lysophospholipase L2 (2-acylglycerophosphotidate, n-C14:0) (EC 3.1.1.5), encoded by WP_004097574.1.
- 2-tetradec-7-enoyl-sn-glycerol 3-phosphate + H2O -> Glycerol 3-phosphate + 2 H+ + Tetradecenoate (n-C14:1) in the cytosol. Lysophospholipase L2 (2-acylglycerophosphotidate, n-C14:1) (EC 3.1.1.5), encoded by WP_004097574.1.
- 2-hexadecanoyl-sn-glycerol 3-phosphate + H2O -> Glycerol 3-phosphate + 2 H+ + Hexadecanoate (n-C16:0) in the cytosol. Lysophospholipase L2 (2-acylglycerophosphotidate, n-C16:0) (EC 3.1.1.5), encoded by WP_004097574.1.